Bacteroides ovatus ATCC 8483 (Tharos-ux/miscoto_tp): Terpenoid backbone biosynthesis
Organism: Bacteroides ovatus ATCC 8483
10 reactions and 8 genes.

reaction | equation | compartment | EC | gene rule | PMID
DXPS: 1-deoxy-D-xylulose 5-phosphate synthase | H+ + pyruvate + Glyceraldehyde 3-phosphate => CO2 + 1-deoxy-D-xylulose 5-phosphate | cytosol | 4.1.3.37 | 0000000.0.peg.1268 or 0000000.0.peg.4151 | -
DXPRIr: 1-deoxy-D-xylulose reductoisomerase, reversible | H+ + NADPH + 1-deoxy-D-xylulose 5-phosphate <=> NADP+ + 2-C-methyl-D-erythritol 4-phosphate | cytosol | 1.1.1.267 | 0000000.0.peg.1041 | -
MEPCT: 2-C-methyl-D-erythritol 4-phosphate cytidylyltransferase | H+ + CTP + 2-C-methyl-D-erythritol 4-phosphate => Diphosphate + 4-(cytidine 5-diphospho)-2-C-methyl-D-erythritol | cytosol | 2.7.7.60 | 0000000.0.peg.1406 | -
CDPMEK: 4-(cytidine 5-diphospho)-2-C-methyl-D-erythritol kinase | ATP + 4-(cytidine 5-diphospho)-2-C-methyl-D-erythritol => H+ + ADP + 2-phospho-4-(cytidine 5-diphospho)-2-C-methyl-D-erythritol | cytosol | 2.7.1.148 | 0000000.0.peg.26 | -
MECDPS: 2-C-methyl-D-erythritol 2,4-cyclodiphosphate synthase | 2-phospho-4-(cytidine 5-diphospho)-2-C-methyl-D-erythritol => CMP + 2-C-methyl-D-erythritol 2,4-cyclodiphosphate | cytosol | 4.6.1.12 | 0000000.0.peg.1371 | -
MECDPDH2: 2C-methyl-D-erythritol 2,4 cyclodiphosphate dehydratase | NADH + 2-C-methyl-D-erythritol 2,4-cyclodiphosphate => H2O + NAD+ + 1-hydroxy-2-methyl-2-(E)-butenyl 4-diphosphate | cytosol | 1.17.7.1 | 0000000.0.peg.565 | -
DMPPS: 1-hydroxy-2-methyl-2-(E)-butenyl 4-diphosphate reductase (dmpp) | H+ + NADH + 1-hydroxy-2-methyl-2-(E)-butenyl 4-diphosphate => H2O + NAD+ + Dimethylallyl diphosphate | cytosol | 1.17.1.2 | 0000000.0.peg.1877 | -
DMPPS2r: 4-hydroxy-3-methylbut-2-enyl diphosphate reductase (NADP), reversible | H+ + NADPH + 1-hydroxy-2-methyl-2-(E)-butenyl 4-diphosphate <=> NADP+ + H2O + Dimethylallyl diphosphate | cytosol | 1.17.1.2 | 0000000.0.peg.1877 | -
IPDPS: 1-hydroxy-2-methyl-2-(E)-butenyl 4-diphosphate reductase (ipdp) | H+ + NADH + 1-hydroxy-2-methyl-2-(E)-butenyl 4-diphosphate => H2O + NAD+ + Isopentenyl diphosphate | cytosol | 1.17.1.2 | 0000000.0.peg.1877 | -
IPDPS2: isopentenyl-diphosphateNAD(P)+ oxidoreductase | H+ + NADPH + 1-hydroxy-2-methyl-2-(E)-butenyl 4-diphosphate => NADP+ + H2O + Isopentenyl diphosphate | cytosol | 1.17.1.2 | 0000000.0.peg.1877 | -